Glyoxylate and dicarboxylate metabolism in Acinetobacter baumannii strain 470.2669
Subsystem of iCN718 strain model 470.2669, a genome-scale metabolic model of Acinetobacter baumannii strain 470.2669. It holds 9 reactions and 10 genes.

reaction | equation | compartment | EC | gene rule | PMID
ICL: Isocitrate lyase | Isocitrate <-> Glyoxylate + Succinate | cytosol | 4.1.3.1 | ABAYE2783 | -
MALS: Malate synthase | Acetyl-CoA + Glyoxylate + H2O -> CoA + H+ + L-Malate | cytosol | 2.3.3.9 | ABAYE2053 | -
FDH: Formate dehydrogenase | Formate + NAD+ -> CO2 + NADH | cytosol | 1.2.1.2 | ABAYE0850 | -
GCALDD: Glycolaldehyde dehydrogenase | Glycolaldehyde + H2O + NAD+ -> Glycolate C2H3O3 + 2 H+ + NADH | cytosol | 1.2.1.21 | - | -
PGLYCP: Phosphoglycolate phosphatase | 2-Phosphoglycolate + H2O -> Glycolate C2H3O3 + Phosphate | cytosol | 3.1.3.18 | ABAYE0081 or ABAYE2988 or ABAYE3373 or ABAYE3498 or ABAYE3835 | -
TRSARr: Tartronate semialdehyde reductase | 2-Hydroxy-3-oxopropanoate + H+ + NADH <-> (R)-Glycerate + NAD+ | cytosol | 1.1.1, 1.1.1.60 | ABAYE1786 | -
TRSARyr: Tartronate semialdehyde reductase (NADP) | 2-Hydroxy-3-oxopropanoate + H+ + NADPH <-> (R)-Glycerate + NADP+ | cytosol | - | ABAYE1786 | -
TARTRDH: Tartrate dehydrogenase | NAD+ + L-tartrate <-> H+ + NADH + Oxaloglycolate C4H2O6 | cytosol | 1.1.1.93 | ABAYE2964 | -
TARTRDH2: Tartrate dehydrogenase | NAD+ + Meso Tartaric acid C4H4O6 <-> H+ + NADH + Oxaloglycolate C4H2O6 | cytosol | 1.1.1.93 | ABAYE2964 | -